Cardiolipin Biosynthesis CL(12:0/i-14:0/16:0/i-20:0) (SMP0267958)

Organism: Mus musculus
Category: Metabolite Pathway / Metabolic

Reactions among these elements:
1. Dihydroxyacetone phosphate + NADH => Glycerol 3-phosphate + NAD; catalysed by Glycerol-3-phosphate dehydrogenase [NAD(+)], cytoplasmic (Gpd1)
2. Lauroyl-CoA + Glycerol 3-phosphate => Coenzyme A + LysoPA(12:0/0:0); catalysed by Glycerol-3-phosphate acyltransferase (Gpam), glycerol-3-phosphate acyltransferase

Proteins:
Glycerol-3-phosphate dehydrogenase [NAD(+)], cytoplasmic (Gpd1, P13707); Glycerol-3-phosphate dehydrogenase [NAD(+)], cytoplasmic (Gpd1, Q5DTS5); 1-Acyl-sn-glycerol-3-phosphate acyltransferase epsilon (Agpat5, Q9D1E8); 1-acyl-sn-glycerol-3-phosphate acyltransferase epsilon (Agpat5, Q8CGN6); Phosphatidate cytidylyltransferase 2 (Cds2, Q99L43); Phosphatidate cytidylyltransferase 2 (Cds2, Q6NSU1); CDP-diacylglycerol--glycerol-3-phosphate 3-phosphatidyltransferase, mitochondrial (Pgs1, Q8BHF7); CDP-diacylglycerol--glycerol-3-phosphate 3-phosphatidyltransferase, mitochondrial (Pgs1, Q8R4R7); Phosphatidylglycerophosphatase and protein-tyrosine phosphatase 1 (Ptpmt1, Q66GT5); Phosphatidylglycerophosphatase and protein-tyrosine phosphatase 1 (Ptpmt1, Q9D622); Glycerol-3-phosphate acyltransferase; Cardiolipin synthase

Genes in the diagram:
Gpam, Crls1

Metabolites:
Coenzyme A; Cytidine monophosphate; Cytidine triphosphate; Dihydroxyacetone phosphate; Glycerol 3-phosphate; Hydrogen Ion; Isotetradecanoyl-CoA; Lauroyl-CoA; LysoPA(12:0/0:0); NAD; NADH; PG(16:0/16:0); Phosphate; Pyrophosphate; Water

Description:
Cardiolipin (CL) is an important component of the inner mitochondrial membrane where it constitutes about 20% of the total lipid composition. It is essential for the optimal function of numerous enzymes that are involved in mitochondrial energy metabolism (Wikipedia). Cardiolipin biosynthesis occurs mainly in the mitochondria, but there also exists an alternative synthesis route for CDP-diacylglycerol that takes place in the endoplasmic reticulum. This second route may supplement this pathway. All membrane-localized enzymes are coloured dark green in the image. First, dihydroxyacetone phosphate (or glycerone phosphate) from glycolysis is used by the cytosolic enzyme glycerol-3-phosphate dehydrogenase [NAD(+)] to synthesize sn-glycerol 3-phosphate. Second, the mitochondrial outer membrane enzyme glycerol-3-phosphate acyltransferase esterifies an acyl-group to the sn-1 position of sn-glycerol 3-phosphate to form 1-acyl-sn-glycerol 3-phosphate (lysophosphatidic acid or LPA). Third, the enzyme 1-acyl-sn-glycerol-3-phosphate acyltransferase converts LPA into phosphatidic acid (PA or 1,2-diacyl-sn-glycerol 3-phosphate) by esterifying an acyl-group to the sn-2 position of the glycerol backbone. PA is then transferred to the inner mitochondrial membrane to continue cardiolipin synthesis. Fourth, magnesium-dependent phosphatidate cytidylyltransferase catalyzes the conversion of PA into CDP-diacylglycerol. Fifth, CDP-diacylglycerol--glycerol-3-phosphate 3-phosphatidyltransferase synthesizes phosphatidylglycerophosphate (PGP). Sixth, phosphatidylglycerophosphatase and protein-tyrosine phosphatase dephosphorylates PGP to form phosphatidylglycerol (PG). Last, cardiolipin synthase catalyzes the synthesis of cardiolipin by transferring a phosphatidyl group from a second CDP-diacylglycerol to PG. It requires a divalent metal cation cofactor.

References:
PMID 3027100, PMID 3755721, PMID 3015943, PMID 1721057, PMID 16682971, PMID 16141072